One subsystem of AGORA2 Escherichia coli 3006, a genome-scale metabolic model of Escherichia coli 3006, version 2.01: 3 reactions and 4 genes.

reaction | equation | compartment | EC | gene rule | PMID
2-Isopentenyl-diphosphate:ATP delta2-isopentenyltransferase | ATP + Dimethylallyl diphosphate + H+ ⇌ Isopentenyladenosine-5-triphosphate + Diphosphate | cytosol | - | EC3006_RS06465 or WP_000764731.1 | -
O-Acetyl-L-serine acetate-lyase (adding N6-substituted adenine) | O-Acetyl-L-serine + trans-Zeatin ⇌ Acetate + H+ + Lupinate | cytosol | - | WP_001109198.1 or WP_001082222.1 | -
2-Isopentenyl-diphosphate:ADP delta2-isopentenyltransferase | ADP + Dimethylallyl diphosphate + H+ ⇌ Isopnetenyladenosine-5-diphosphate + Diphosphate | cytosol | - | EC3006_RS06465 or WP_000764731.1 | -

Genes: EC3006_RS06465, WP_000764731.1, WP_001109198.1, WP_001082222.1

Subsystem: Zeatin biosynthesis